Cardiolipin Biosynthesis CL(12:0/17:0/a-17:0/i-20:0) (SMP0265386)

Organism: Mus musculus
Category: Metabolite Pathway / Metabolic

Description:
Cardiolipin (CL) is an important component of the inner mitochondrial membrane where it constitutes about 20% of the total lipid composition. It is essential for the optimal function of numerous enzymes that are involved in mitochondrial energy metabolism (Wikipedia). Cardiolipin biosynthesis occurs mainly in the mitochondria, but there also exists an alternative synthesis route for CDP-diacylglycerol that takes place in the endoplasmic reticulum. This second route may supplement this pathway. All membrane-localized enzymes are coloured dark green in the image. First, dihydroxyacetone phosphate (or glycerone phosphate) from glycolysis is used by the cytosolic enzyme glycerol-3-phosphate dehydrogenase [NAD(+)] to synthesize sn-glycerol 3-phosphate. Second, the mitochondrial outer membrane enzyme glycerol-3-phosphate acyltransferase esterifies an acyl-group to the sn-1 position of sn-glycerol 3-phosphate to form 1-acyl-sn-glycerol 3-phosphate (lysophosphatidic acid or LPA). Third, the enzyme 1-acyl-sn-glycerol-3-phosphate acyltransferase converts LPA into phosphatidic acid (PA or 1,2-diacyl-sn-glycerol 3-phosphate) by esterifying an acyl-group to the sn-2 position of the glycerol backbone. PA is then transferred to the inner mitochondrial membrane to continue cardiolipin synthesis. Fourth, magnesium-dependent phosphatidate cytidylyltransferase catalyzes the conversion of PA into CDP-diacylglycerol. Fifth, CDP-diacylglycerol--glycerol-3-phosphate 3-phosphatidyltransferase synthesizes phosphatidylglycerophosphate (PGP). Sixth, phosphatidylglycerophosphatase and protein-tyrosine phosphatase dephosphorylates PGP to form phosphatidylglycerol (PG). Last, cardiolipin synthase catalyzes the synthesis of cardiolipin by transferring a phosphatidyl group from a second CDP-diacylglycerol to PG. It requires a divalent metal cation cofactor.

Reactions among these elements:
1. Dihydroxyacetone phosphate + NADH => Glycerol 3-phosphate + NAD; enzyme: Glycerol-3-phosphate dehydrogenase [NAD(+)], cytoplasmic (Gpd1)
2. Lauroyl-CoA + Glycerol 3-phosphate => Coenzyme A + LysoPA(12:0/0:0); enzyme: Glycerol-3-phosphate acyltransferase (Gpam), glycerol-3-phosphate acyltransferase

Proteins:
Glycerol-3-phosphate dehydrogenase [NAD(+)], cytoplasmic (Gpd1, P13707); Glycerol-3-phosphate dehydrogenase [NAD(+)], cytoplasmic (Gpd1, Q5DTS5); 1-Acyl-sn-glycerol-3-phosphate acyltransferase epsilon (Agpat5, Q9D1E8); 1-acyl-sn-glycerol-3-phosphate acyltransferase epsilon (Agpat5, Q8CGN6); Phosphatidate cytidylyltransferase 2 (Cds2, Q99L43); Phosphatidate cytidylyltransferase 2 (Cds2, Q6NSU1); CDP-diacylglycerol--glycerol-3-phosphate 3-phosphatidyltransferase, mitochondrial (Pgs1, Q8BHF7); CDP-diacylglycerol--glycerol-3-phosphate 3-phosphatidyltransferase, mitochondrial (Pgs1, Q8R4R7); Phosphatidylglycerophosphatase and protein-tyrosine phosphatase 1 (Ptpmt1, Q66GT5); Phosphatidylglycerophosphatase and protein-tyrosine phosphatase 1 (Ptpmt1, Q9D622); Glycerol-3-phosphate acyltransferase; Cardiolipin synthase

Genes in the diagram:
Gpam, Crls1

Metabolites:
CDP-DG(a-17:0/i-20:0); Coenzyme A; Cytidine monophosphate; Cytidine triphosphate; Dihydroxyacetone phosphate; Glycerol 3-phosphate; Heptadecanoyl-CoA; Hydrogen Ion; Lauroyl-CoA; LysoPA(12:0/0:0); NAD; NADH; PG(16:0/16:0); Phosphate; Pyrophosphate; Water

References:
PMID 3027100, PMID 3755721, PMID 3015943, PMID 1721057, PMID 16682971, PMID 16141072